A KEGG organism pathway
Organism: Sphingopyxis sp. QXT-31 (Prokaryotes > Bacteria > Alphaproteobacteria > Sphingopyxis)
Genes are placed on KEGG's reference pathway by orthology. The organism may not use every step.

Reaction sequence 1
Step 1: Palmitoyl-CoA => trans-Hexadec-2-enoyl-CoA. Palmitoyl-CoA + FAD <=> trans-Hexadec-2-enoyl-CoA + FADH2 (R01279, EC 1.3.8.7, 1.3.8.8). Catalysed by acyl-CoA dehydrogenase: BWQ93_07095, BWQ93_08920, BWQ93_12840, BWQ93_13835, BWQ93_14690, BWQ93_16910, BWQ93_19055; long-chain-acyl-CoA dehydrogenase: BWQ93_14315.
Step 2: trans-Hexadec-2-enoyl-CoA <=> (S)-3-Hydroxyhexadecanoyl-CoA. (S)-3-Hydroxyhexadecanoyl-CoA <=> trans-Hexadec-2-enoyl-CoA + H2O (R04738, EC 4.2.1.17). Catalysed by enoyl-CoA hydratase: BWQ93_14740.
Step 3: (S)-3-Hydroxyhexadecanoyl-CoA <=> 3-Oxopalmitoyl-CoA. (S)-3-Hydroxyhexadecanoyl-CoA + NAD+ <=> 3-Oxopalmitoyl-CoA + NADH + H+ (R04737, EC 1.1.1.35). Catalysed by 3-hydroxyacyl-CoA dehydrogenase: BWQ93_14725.
Step 4: 3-Oxopalmitoyl-CoA <=> Tetradecanoyl-CoA + Acetyl-CoA. Tetradecanoyl-CoA + Acetyl-CoA <=> CoA + 3-Oxopalmitoyl-CoA (R03991, EC 2.3.1.16). Catalysed by acetyl-CoA acyltransferase: BWQ93_11480, BWQ93_14320.
Step 5: Tetradecanoyl-CoA => trans-Tetradec-2-enoyl-CoA. Tetradecanoyl-CoA + FAD <=> trans-Tetradec-2-enoyl-CoA + FADH2 (R03990, EC 1.3.8.7, 1.3.8.8). Catalysed by acyl-CoA dehydrogenase: BWQ93_07095, BWQ93_08920, BWQ93_12840, BWQ93_13835, BWQ93_14690, BWQ93_16910, BWQ93_19055; long-chain-acyl-CoA dehydrogenase: BWQ93_14315.
Step 6: trans-Tetradec-2-enoyl-CoA <=> (S)-3-Hydroxytetradecanoyl-CoA. (S)-3-Hydroxytetradecanoyl-CoA <=> trans-Tetradec-2-enoyl-CoA + H2O (R04740, EC 4.2.1.17). Catalysed by enoyl-CoA hydratase: BWQ93_14740.
Step 7: (S)-3-Hydroxytetradecanoyl-CoA <=> 3-Oxotetradecanoyl-CoA. (S)-3-Hydroxytetradecanoyl-CoA + NAD+ <=> 3-Oxotetradecanoyl-CoA + NADH (R04739, EC 1.1.1.35). Catalysed by 3-hydroxyacyl-CoA dehydrogenase: BWQ93_14725.
Step 8: 3-Oxotetradecanoyl-CoA <=> Lauroyl-CoA + Acetyl-CoA. Lauroyl-CoA + Acetyl-CoA <=> CoA + 3-Oxotetradecanoyl-CoA (R03858, EC 2.3.1.16). Catalysed by acetyl-CoA acyltransferase: BWQ93_11480, BWQ93_14320.
Step 9: Lauroyl-CoA => 2-trans-Dodecenoyl-CoA. Lauroyl-CoA + FAD <=> 2-trans-Dodecenoyl-CoA + FADH2 (R03857, EC 1.3.8.7, 1.3.8.8). Catalysed by acyl-CoA dehydrogenase: BWQ93_07095, BWQ93_08920, BWQ93_12840, BWQ93_13835, BWQ93_14690, BWQ93_16910, BWQ93_19055; long-chain-acyl-CoA dehydrogenase: BWQ93_14315.
Step 10: 2-trans-Dodecenoyl-CoA <=> (S)-3-Hydroxydodecanoyl-CoA. (S)-3-Hydroxydodecanoyl-CoA <=> 2-trans-Dodecenoyl-CoA + H2O (R04170, EC 4.2.1.17). Catalysed by enoyl-CoA hydratase: BWQ93_14740.
Step 11: (S)-3-Hydroxydodecanoyl-CoA <=> 3-Oxododecanoyl-CoA. (S)-3-Hydroxydodecanoyl-CoA + NAD+ <=> 3-Oxododecanoyl-CoA + NADH + H+ (R04741, EC 1.1.1.35). Catalysed by 3-hydroxyacyl-CoA dehydrogenase: BWQ93_14725.
Step 12: 3-Oxododecanoyl-CoA <=> Decanoyl-CoA + Acetyl-CoA. Decanoyl-CoA + Acetyl-CoA <=> CoA + 3-Oxododecanoyl-CoA (R04742, EC 2.3.1.16). Catalysed by acetyl-CoA acyltransferase: BWQ93_11480, BWQ93_14320.
Step 13: Decanoyl-CoA => trans-Dec-2-enoyl-CoA. Decanoyl-CoA + FAD <=> trans-Dec-2-enoyl-CoA + FADH2 (R04754, EC 1.3.8.7, 1.3.8.8). Catalysed by acyl-CoA dehydrogenase: BWQ93_07095, BWQ93_08920, BWQ93_12840, BWQ93_13835, BWQ93_14690, BWQ93_16910, BWQ93_19055; long-chain-acyl-CoA dehydrogenase: BWQ93_14315.
Step 14: trans-Dec-2-enoyl-CoA <=> (S)-Hydroxydecanoyl-CoA. (S)-Hydroxydecanoyl-CoA <=> trans-Dec-2-enoyl-CoA + H2O (R04744, EC 4.2.1.17). Catalysed by enoyl-CoA hydratase: BWQ93_14740.
Step 15: (S)-Hydroxydecanoyl-CoA <=> 3-Oxodecanoyl-CoA. (S)-Hydroxydecanoyl-CoA + NAD+ <=> 3-Oxodecanoyl-CoA + NADH + H+ (R04743, EC 1.1.1.35). Catalysed by 3-hydroxyacyl-CoA dehydrogenase: BWQ93_14725.
Step 16: 3-Oxodecanoyl-CoA <=> Octanoyl-CoA + Acetyl-CoA. Octanoyl-CoA + Acetyl-CoA <=> CoA + 3-Oxodecanoyl-CoA (R03778, EC 2.3.1.16). Catalysed by acetyl-CoA acyltransferase: BWQ93_11480, BWQ93_14320.
Step 17: Octanoyl-CoA => trans-Oct-2-enoyl-CoA. Octanoyl-CoA + FAD <=> trans-Oct-2-enoyl-CoA + FADH2 (R03777, EC 1.3.8.7, 1.3.8.8). Catalysed by acyl-CoA dehydrogenase: BWQ93_07095, BWQ93_08920, BWQ93_12840, BWQ93_13835, BWQ93_14690, BWQ93_16910, BWQ93_19055; long-chain-acyl-CoA dehydrogenase: BWQ93_14315.
Step 18: trans-Oct-2-enoyl-CoA <=> (S)-3-Hydroxyoctanoyl-CoA. (S)-3-Hydroxyoctanoyl-CoA <=> trans-Oct-2-enoyl-CoA + H2O (R04746, EC 4.2.1.17). Catalysed by enoyl-CoA hydratase: BWQ93_14740.
Step 19: (S)-3-Hydroxyoctanoyl-CoA <=> 3-Oxooctanoyl-CoA. (S)-3-Hydroxyoctanoyl-CoA + NAD+ <=> 3-Oxooctanoyl-CoA + NADH + H+ (R04745, EC 1.1.1.35). Catalysed by 3-hydroxyacyl-CoA dehydrogenase: BWQ93_14725.
Step 20: 3-Oxooctanoyl-CoA <=> Hexanoyl-CoA + Acetyl-CoA. Hexanoyl-CoA + Acetyl-CoA <=> CoA + 3-Oxooctanoyl-CoA (R04747, EC 2.3.1.16). Catalysed by acetyl-CoA acyltransferase: BWQ93_11480, BWQ93_14320.
Step 21: Hexanoyl-CoA => trans-Hex-2-enoyl-CoA. Hexanoyl-CoA + FAD <=> trans-Hex-2-enoyl-CoA + FADH2 (R04751, EC 1.3.8.7, 1.3.8.8). Catalysed by acyl-CoA dehydrogenase: BWQ93_07095, BWQ93_08920, BWQ93_12840, BWQ93_13835, BWQ93_14690, BWQ93_16910, BWQ93_19055; long-chain-acyl-CoA dehydrogenase: BWQ93_14315.
Step 22: trans-Hex-2-enoyl-CoA <=> (S)-Hydroxyhexanoyl-CoA. (S)-Hydroxyhexanoyl-CoA <=> trans-Hex-2-enoyl-CoA + H2O (R04749, EC 4.2.1.17). Catalysed by enoyl-CoA hydratase: BWQ93_14740.
Step 23: (S)-Hydroxyhexanoyl-CoA <=> 3-Oxohexanoyl-CoA. (S)-Hydroxyhexanoyl-CoA + NAD+ <=> 3-Oxohexanoyl-CoA + NADH + H+ (R04748, EC 1.1.1.35). Catalysed by 3-hydroxyacyl-CoA dehydrogenase: BWQ93_14725.
Step 24: 3-Oxohexanoyl-CoA <=> Butanoyl-CoA + Acetyl-CoA. Acetyl-CoA + Butanoyl-CoA <=> CoA + 3-Oxohexanoyl-CoA (R01177, EC 2.3.1.16, 2.3.1.9). Catalysed by acetyl-CoA C-acetyltransferase: BWQ93_03765, BWQ93_07195, BWQ93_08500, BWQ93_08505, BWQ93_10835, BWQ93_10920, BWQ93_19065, BWQ93_11480, BWQ93_14320.
Step 25: Butanoyl-CoA => Crotonoyl-CoA. Butanoyl-CoA + FAD <=> FADH2 + Crotonoyl-CoA (R01175, EC 1.3.8.7). Catalysed by acyl-CoA dehydrogenase: BWQ93_07095, BWQ93_08920, BWQ93_12840, BWQ93_13835, BWQ93_14690, BWQ93_16910, BWQ93_19055.
Step 26: Crotonoyl-CoA <=> (S)-3-Hydroxybutanoyl-CoA. (S)-3-Hydroxybutanoyl-CoA <=> Crotonoyl-CoA + H2O (R03026, EC 4.2.1.17). Catalysed by enoyl-CoA hydratase: BWQ93_14740.
Step 27: (S)-3-Hydroxybutanoyl-CoA <=> Acetoacetyl-CoA. (S)-3-Hydroxybutanoyl-CoA + NAD+ <=> Acetoacetyl-CoA + NADH + H+ (R01975, EC 1.1.1.35). Catalysed by 3-hydroxyacyl-CoA dehydrogenase: BWQ93_14725.
Step 28: Acetoacetyl-CoA <=> Acetyl-CoA. 2 Acetyl-CoA <=> CoA + Acetoacetyl-CoA (R00238, EC 2.3.1.16, 2.3.1.9). Catalysed by acetyl-CoA C-acetyltransferase: BWQ93_03765, BWQ93_07195, BWQ93_08500, BWQ93_08505, BWQ93_10835, BWQ93_10920, BWQ93_19065, BWQ93_11480, BWQ93_14320.

Further reactions
Hexadecanoic acid <=> Palmitoyl-CoA. ATP + Hexadecanoic acid + CoA <=> AMP + Palmitoyl-CoA + Diphosphate (R01280, EC 6.2.1.3). Catalysed by long-chain-fatty-acid---CoA ligase: BWQ93_06990, BWQ93_07160, BWQ93_12935, BWQ93_16710, BWQ93_20220.
Glutaryl-CoA => Crotonoyl-CoA. Glutaryl-CoA + FAD <=> FADH2 + Crotonoyl-CoA + CO2 (R02487, EC 1.3.8.6). Catalysed by glutaryl-CoA dehydrogenase: BWQ93_15775.
Primary alcohol <=> Aldehyde. Primary alcohol + NAD+ <=> Aldehyde + NADH + H+ (R00623, EC 1.1.1.1). Catalysed by S-(hydroxymethyl)glutathione dehydrogenase / alcohol dehydrogenase: BWQ93_12165, BWQ93_14695.
Aldehyde <=> Fatty acid. Aldehyde + NAD+ + H2O <=> Fatty acid + NADH + H+ (R00631, EC 1.2.1.3). Catalysed by aldehyde dehydrogenase (NAD+): BWQ93_06870, BWQ93_07040, BWQ93_13080.
Oxidized rubredoxin => Reduced rubredoxin. 2 Reduced rubredoxin + NAD+ + H+ <=> 2 Oxidized rubredoxin + NADH (R02000, EC 1.18.1.3). Catalysed by 3-phenylpropionate/trans-cinnamate dioxygenase ferredoxin reductase component: BWQ93_10240.

This pathway is Fatty acid degradation - Sphingopyxis sp. QXT-31.
KEGG pathway sphq00071
Class: Metabolism > Lipid metabolism

Modules complete in this genome
beta-Oxidation, acyl-CoA synthesis (M00086)
beta-Oxidation (M00087)
